EMBL GEMs Microbacterium oleivorans NBRC 103075: Polyprenyl Metabolism
Organism: Microbacterium oleivorans NBRC 103075
4 reactions and 1 gene.
The model file names no subsystems; reactions are grouped by the subsystem or pathway that their identifiers have in BiGG, VMH, KEGG or MetaCyc, so a group may be only a fragment of its pathway.

reaction | equation | compartment | EC | gene rule | PMID
DCPDPS | Farnesyl diphosphate + 7 Isopentenyl diphosphate => 7 Diphosphate + (E,E,E,E,E,E,E,Z,Z) Decaprenyl diphosphate | cytosol | - | - | -
UDPDPS2 | Isopentenyl diphosphate + (E,E,E,E,E,E,E,Z,Z) Decaprenyl diphosphate => Diphosphate + Undecaprenyl diphosphate | cytosol | - | BWL13_RS06215 | -
Decaprenyl synthase | Farnesyl diphosphate + 7 Isopentenyl diphosphate => 7 Diphosphate + All trans Decaprenyl diphosphate | cytosol | 2.5.1.91 | - | -
Undecaprenyl-diphosphate synthase | Isopentenyl diphosphate + All trans Decaprenyl diphosphate => Diphosphate + Undecaprenyl diphosphate | cytosol | - | BWL13_RS06215 | -